One subsystem of AGORA2 Bacteroides sp 1 1 14, a genome-scale metabolic model of Bacteroides sp 1 1 14, version 2.01: 30 reactions and 12 genes.

reaction | equation | compartment | EC | gene rule | PMID
3-deoxy-D-manno-octulosonic-acid 8-phosphate synthease, reversible | D-Arabinose 5-phosphate + H2O + Phosphoenolpyruvate <=> 3-Deoxy-D-manno-octulosonate 8-phosphate + phosphate | cytosol | 2.5.1.55 | 469585.3.peg.167 | -
3-deoxy-manno-octulosonate-8-phosphatase | H2O + 3-Deoxy-D-manno-octulosonate 8-phosphate => 3-Deoxy-D-manno-2-octulosonate + phosphate | cytosol | 3.1.3.45 | 469585.3.peg.4473 | -
3-deoxy-manno-octulosonate cytidylyltransferase | CTP + 3-Deoxy-D-manno-2-octulosonate => CMP-3-deoxy-D-manno-octulosonate + Diphosphate | cytosol | 2.7.7.38 | 469585.3.peg.2461 | -
3-deoxy-D-manno-octulosonic acid transferase | CMP-3-deoxy-D-manno-octulosonate + KDO-lipid IV(A) <=> CMP + H+ + KDO(2)-lipid IV(A) | cytosol | 2.4.99.13 | 469585.3.peg.2813 | -
Endotoxin Synthesis (lauroyl transferase) | Dodecanoyl-ACP (n-C12:0ACP) + KDO(2)-lipid IV(A) => acyl carrier protein + KDO(2)-lipid IV(A) with laurate | cytosol | 2.3.1.- | 469585.3.peg.682 | -
Endotoxin Synthesis (myristoyl transferase) | KDO(2)-lipid IV(A) with laurate + Myristoyl-ACP (n-C14:0ACP) => acyl carrier protein + KDO(2)-lipid (A) | cytosol | 2.3.1.- | - | -
heptosyltransferase I (LPS core synthesis) | ADP-L-glycero-D-manno-heptose + KDO(2)-lipid (A) => ADP + H+ + heptosyl-kdo2-lipidA | cytosol | 2.4.1.- | - | -
heptosyltransferase II (LPS core synthesis) | ADP-L-glycero-D-manno-heptose + heptosyl-kdo2-lipidA => ADP + H+ + heptosyl-heptosyl-kdo2-lipidA | cytosol | 2.4.1.- | - | -
LPS heptose kinase I (LPS core synthesis) | ATP + heptosyl-heptosyl-kdo2-lipidA => ADP + H+ + phospho-heptosyl-heptosyl-kdo2-lipidA | cytosol | 2.7.1.166 | - | -
heptosyltransferase III (LPS core synthesis) | ADP-L-glycero-D-manno-heptose + phospho-heptosyl-heptosyl-kdo2-lipidA => ADP + H+ + heptosyl-phospho-heptosyl-heptosyl-kdo2-lipidA | cytosol | 2.4.1.- | - | -
LPS heptose kinase II (LPS core synthesis) | ATP + heptosyl-phospho-heptosyl-heptosyl-kdo2-lipidA => ADP + H+ + phospho-heptosyl-phospho-heptosyl-heptosyl-kdo2-lipidA | cytosol | 2.7.1.167 | - | -
3-deoxy-D-manno-octulosonic acid transferase III (LPS core biosynthesis) | CMP-3-deoxy-D-manno-octulosonate + phospho-heptosyl-phospho-heptosyl-heptosyl-kdo2-lipidA => CMP + H+ + kdo-phospho-heptosyl-phospho-heptosyl-heptosyl-kdo2-lipidA | cytosol | 2.4.99.12 | - | -
rhamnosyltransferase I (LPS core biosynthesis) | dTDP-L-rhamnose + kdo-phospho-heptosyl-phospho-heptosyl-heptosyl-kdo2-lipidA => dTDP + H+ + inner core oligosaccharide lipid A (E coli) | cytosol | 2.4.1.- | - | -
glucosyltransferase I (LPS core synthesis) | inner core oligosaccharide lipid A (E coli) + UDPglucose => glucosyl-inner core oligosaccharide lipid A + H+ + UDP | cytosol | 2.4.1.- | - | -
galactosyltransferase I (LPS core synthesis) | glucosyl-inner core oligosaccharide lipid A + UDPglucose => galactosyl-glucosyl-inner core oligosaccharide lipid A + H+ + UDP | cytosol | 2.4.1.- | - | -
glucosyltransferase II (LPS core synthesis) | galactosyl-glucosyl-inner core oligosaccharide lipid A + UDPglucose => glucosyl-galactosyl-glucosyl-inner core oligosaccharide lipid A + H+ + UDP | cytosol | 2.4.1.- | - | -
glucosyltransferase III (LPS core synthesis) | glucosyl-galactosyl-glucosyl-inner core oligosaccharide lipid A + UDPglucose => glucosyl-glucosyl-galactosyl-glucosyl-inner core oligosaccharide lipid A + H+ + UDP | cytosol | 2.4.1.- | - | -
heptosyltransferase IV (LPS core synthesis) | ADP-L-glycero-D-manno-heptose + glucosyl-glucosyl-galactosyl-glucosyl-inner core oligosaccharide lipid A => ADP + core oligosaccharide lipid A + H+ | cytosol | 2.4.1.56 | - | -
3-deoxy-D-manno-octulosonic acid transferase | CMP-3-deoxy-D-manno-octulosonate + 2,3,23-Tetrakis(beta-hydroxymyristoyl)-D-glucosaminyl-1,6-beta-D-glucosamine 1,4-bisphosphate => CMP + H+ + KDO-lipid IV(A) | cytosol | 2.4.99.12 | 469585.3.peg.2813 | -
sedoheptulose 7-phosphate isomerase (reversible) | Sedoheptulose 7-phosphate <=> D-Glycero-D-manno-heptose 7-phosphate | cytosol | 5.3.1.- | - | -
D-glycero-D-manno-heptose 7-phosphate kinase | ATP + D-Glycero-D-manno-heptose 7-phosphate => ADP + D-Glycero-D-manno-heptose 1,7-bisphosphate + H+ | cytosol | 2.7.1.167, 2.7.7.70 | - | -
D-glycero-D-manno-heptose 1,7-bisphosphate phosphatase | D-Glycero-D-manno-heptose 1,7-bisphosphate + H2O => D-Glycero-D-manno-heptose 1-phosphate + phosphate | cytosol | 3.1.3.82, 3.1.3.83 | - | -
D-glycero-D-manno-hepose 1-phosphate adenyltransferase | ATP + D-Glycero-D-manno-heptose 1-phosphate + H+ => ADP-D-glycero-D-manno-heptose + Diphosphate | cytosol | 2.7.1.167, 2.7.7.70 | - | -
ADP-D-glycero-D-manno-heptose epimerase | ADP-D-glycero-D-manno-heptose => ADP-L-glycero-D-manno-heptose | cytosol | 5.1.3.20 | - | -
dTDP-4-dehydrorhamnose reductase, reversible | dTDP-4-dehydro-6-deoxy-L-mannose(2-) + H+ + NADPH <=> dTDP-L-rhamnose + NADP+ | cytosol | 1.1.1.133 | 469585.3.peg.2436 or 469585.3.peg.3042 or 469585.3.peg.4413 | -
UDP-3-O-acetylglucosamine deacetylase | H2O + UDP-3-O-(3-hydroxytetradecanoyl)-N-acetylglucosamine => Acetate + UDP-3-O-(3-hydroxytetradecanoyl)-D-glucosamine | cytosol | 3.5.1.108 | - | -
UDP-3-O-(3-hydroxymyristoyl)glucosamine acyltransferase | (R)-3-Hydroxytetradecanoyl-[acyl-carrier protein] + UDP-3-O-(3-hydroxytetradecanoyl)-D-glucosamine => acyl carrier protein + H+ + UDP-2,3-bis(3-hydroxytetradecanoyl)glucosamine | cytosol | 2.3.1.191 | 469585.3.peg.47 | -
Lipid A disaccaride synthase | 2,3-Bis(3-hydroxytetradecanoyl)-beta-D-glucosaminyl 1-phosphate + UDP-2,3-bis(3-hydroxytetradecanoyl)glucosamine => H+ + Lipid A Disaccharide + UDP | cytosol | 2.4.1.182 | 469585.3.peg.1782 | -
Tetraacyldisaccharide 4kinase | ATP + Lipid A Disaccharide => ADP + H+ + 2,3,23-Tetrakis(beta-hydroxymyristoyl)-D-glucosaminyl-1,6-beta-D-glucosamine 1,4-bisphosphate | cytosol | 2.7.1.130 | 469585.3.peg.1600 | -
UDP-sugar hydrolase | H2O + UDP-2,3-bis(3-hydroxytetradecanoyl)glucosamine => 2 H+ + 2,3-Bis(3-hydroxytetradecanoyl)-beta-D-glucosaminyl 1-phosphate + UMP | cytosol | 3.6.1.45 | 469585.3.peg.3627 | -

Subsystem: Lipopolysaccharide biosynthesis